# Cardiolipin Biosynthesis CL(13:0/18:0/i-18:0/24:0) (SMP0195544)

Organism: Homo sapiens
Category: Metabolite Pathway / Metabolic

## Summary
Cardiolipin (CL) is an important component of the inner mitochondrial membrane where it constitutes about 20% of the total lipid composition. It is essential for the optimal function of numerous enzymes that are involved in mitochondrial energy metabolism (Wikipedia). Cardiolipin biosynthesis occurs mainly in the mitochondria, but there also exists an alternative synthesis route for CDP-diacylglycerol that takes place in the endoplasmic reticulum. This second route may supplement this pathway. All membrane-localized enzymes are coloured dark green in the image. First, dihydroxyacetone phosphate (or glycerone phosphate) from glycolysis is used by the cytosolic enzyme glycerol-3-phosphate dehydrogenase [NAD(+)] to synthesize sn-glycerol 3-phosphate. Second, the mitochondrial outer membrane enzyme glycerol-3-phosphate acyltransferase esterifies an acyl-group to the sn-1 position of sn-glycerol 3-phosphate to form 1-acyl-sn-glycerol 3-phosphate (lysophosphatidic acid or LPA). Third, the enzyme 1-acyl-sn-glycerol-3-phosphate acyltransferase converts LPA into phosphatidic acid (PA or 1,2-diacyl-sn-glycerol 3-phosphate) by esterifying an acyl-group to the sn-2 position of the glycerol backbone. PA is then transferred to the inner mitochondrial membrane to continue cardiolipin synthesis. Fourth, magnesium-dependent phosphatidate cytidylyltransferase catalyzes the conversion of PA into CDP-diacylglycerol. Fifth, CDP-diacylglycerol--glycerol-3-phosphate 3-phosphatidyltransferase synthesizes phosphatidylglycerophosphate (PGP). Sixth, phosphatidylglycerophosphatase and protein-tyrosine phosphatase dephosphorylates PGP to form phosphatidylglycerol (PG). Last, cardiolipin synthase catalyzes the synthesis of cardiolipin by transferring a phosphatidyl group from a second CDP-diacylglycerol to PG. It requires a divalent metal cation cofactor.

## References
PMID 16678169, PMID 21173190, PMID 22409430, PMID 18238778, PMID 24549054, PMID 7772607, PMID 14702039, PMID 17974005